AGORA2 Enterococcus sp GMD2E: Terpenoid backbone biosynthesis
Organism: Enterococcus sp GMD2E
11 reactions and 5 genes.

1. 1-deoxy-D-xylulose 5-phosphate synthase (DXPS), EC 4.1.3.37
   Glyceraldehyde 3-phosphate + H+ + Pyruvate => CO2 + 1-deoxy-D-xylulose 5-phosphate  (cytosol)
   Genes: GMD2E_RS18720

2. 1-deoxy-D-xylulose reductoisomerase (DXPRIi), EC 1.1.1.267
   1-deoxy-D-xylulose 5-phosphate + H+ + NADPH => 2-C-methyl-D-erythritol 4-phosphate + NADP+  (cytosol)

3. 2-C-methyl-D-erythritol 4-phosphate cytidylyltransferase (MEPCT), EC 2.7.7.60
   2-C-methyl-D-erythritol 4-phosphate + CTP + H+ => 4-(cytidine 5-diphospho)-2-C-methyl-D-erythritol + Diphosphate  (cytosol)
   Genes: GMD2E_RS18035

4. 4-(cytidine 5-diphospho)-2-C-methyl-D-erythritol kinase (CDPMEK), EC 2.7.1.148
   4-(cytidine 5-diphospho)-2-C-methyl-D-erythritol + ATP => 2-phospho-4-(cytidine 5-diphospho)-2-C-methyl-D-erythritol + ADP + H+  (cytosol)
   Genes: GMD2E_RS14220

5. 2-C-methyl-D-erythritol 2,4-cyclodiphosphate synthase (MECDPS), EC 4.6.1.12
   2-phospho-4-(cytidine 5-diphospho)-2-C-methyl-D-erythritol => 2-C-methyl-D-erythritol 2,4-cyclodiphosphate + CMP  (cytosol)

6. 2C-methyl-D-erythritol 2,4 cyclodiphosphate dehydratase (MECDPDH2), EC 1.17.7.1
   2-C-methyl-D-erythritol 2,4-cyclodiphosphate + NADH => 1-hydroxy-2-methyl-2-(E)-butenyl 4-diphosphate + H2O + NAD+  (cytosol)

7. 1-hydroxy-2-methyl-2-(E)-butenyl 4-diphosphate reductase (dmpp) (DMPPS), EC 1.17.1.2
   1-hydroxy-2-methyl-2-(E)-butenyl 4-diphosphate + H+ + NADH => Dimethylallyl diphosphate + H2O + NAD+  (cytosol)

8. geranylgeranyltranstransferase (GGTT), EC 2.5.1.81
   2-trans,6-trans,10-trans-geranylgeranyl diphosphate(3-) + Isopentenyl diphosphate => all-trans-Pentaprenyl diphosphate + Diphosphate  (cytosol)
   Genes: GMD2E_RS21315 or GMD2E_RS21310

9. trans-pentaprenyltranstransferase (PPTT), EC 2.5.1.90
   Isopentenyl diphosphate + all-trans-Pentaprenyl diphosphate => all-trans-Hexaprenyl diphosphate + Diphosphate  (cytosol)
   Genes: GMD2E_RS21315 or GMD2E_RS21310

10. trans-hexaprenyltranstransferase (HEXTT), EC 2.5.1.30
   all-trans-Hexaprenyl diphosphate + Isopentenyl diphosphate => all-trans-Heptaprenyl diphosphate + Diphosphate  (cytosol)
   Genes: GMD2E_RS21315 and GMD2E_RS21310

11. all-trans-Heptaprenyltransferase (HETT), EC 2.5.1.90
   all-trans-Heptaprenyl diphosphate + Isopentenyl diphosphate => all-trans-Octaprenyl diphosphate + Diphosphate  (cytosol)